# Vitamin B6 metabolism - Leptospirillum ferriphilum YSK
KEGG pathway lfp00750
Organism: Leptospirillum ferriphilum YSK (Prokaryotes > Bacteria > Nitrospirota > Leptospirillum)
Projected from a reference pathway through KEGG orthologs, so not all of it need apply to this organism.
Class: Metabolism > Metabolism of cofactors and vitamins

Reactions
* O-Phospho-4-hydroxy-L-threonine => 2-Amino-3-oxo-4-phosphonooxybutyrate. O-Phospho-4-hydroxy-L-threonine + NAD+ <=> 2-Amino-3-oxo-4-phosphonooxybutyrate + NADH + H+ (R05681, EC 1.1.1.262). Catalysed by 4-hydroxythreonine-4-phosphate dehydrogenase: Y981_03955.
* 2-Amino-3-oxo-4-phosphonooxybutyrate => 3-Amino-2-oxopropyl phosphate. 2-Amino-3-oxo-4-phosphonooxybutyrate <=> 3-Amino-2-oxopropyl phosphate + CO2 (R07406, EC 1.1.1.262). Catalysed by 4-hydroxythreonine-4-phosphate dehydrogenase: Y981_03955.
* 3-Amino-2-oxopropyl phosphate => Pyridoxine phosphate. 3-Amino-2-oxopropyl phosphate + 1-Deoxy-D-xylulose 5-phosphate <=> Pyridoxine phosphate + Orthophosphate + 2 H2O (R05838, EC 2.6.99.2). Catalysed by pyridoxine 5-phosphate synthase: Y981_04865.
* O-Phospho-4-hydroxy-L-threonine => 4-Hydroxy-L-threonine. O-Phospho-4-hydroxy-L-threonine + H2O <=> 4-Hydroxy-L-threonine + Orthophosphate (R05086, EC 4.2.3.1). Catalysed by threonine synthase: Y981_03875, Y981_06245.
